AGORA2 Enterococcus faecalis TX0645: Drug metabolism
Organism: Enterococcus faecalis TX0645
6 reactions and 7 genes.

- O2 + R788 (Fostamatinib) → CO2 + H+ + phosphate + R406 in the cytosol. Alkaline Phosphatase (Fostamatinib), encoded by 749510.3.239.peg.
- Chloramphenicol + H+ + NADPH ⇌ H2O + NADP+ + Nitrosochloramphenicol in the cytosol. Chloramphenicol Microbiota nitroreduction, encoded by 749510.3.2272.peg.
- Clonazepam + 3 H+ + 3 NADPH ⇌ 7-Aminoclonazepam + 2 H2O + 3 NADP+ in the cytosol. Clonazepam Microbiota nitroreduction, encoded by 749510.3.2272.peg.
- Gemcitabine + H2O + H+ → 2,2-Difluorodeoxyuridine + Ammonium in the cytosol. Cytidine Deaminase (Gemcitabine), encoded by 749510.3.2555.peg.
- 5-Fluorocytosine + H2O + H+ → 5-Fluorouracil + Ammonium in the cytosol. Cytosine Deaminase (5-Fluorocytosine), encoded by 749510.3.2248.peg or 749510.3.2260.peg or 749510.3.694.peg or 749510.3.695.peg.
- 3 H+ + 3 NADPH + Nitrazepam, Benzalin, Neozepam ⇌ 7-Amino Nitrozepam + 2 H2O + 3 NADP+ in the cytosol. Nitrazepam Microbiota nitroreduction, encoded by 749510.3.2272.peg.